Lipopolysaccharide biosynthesis in Kingella kingae KK12
Subsystem of 1305786.3 (emmamglass/ProbioticsAndWomensHealth), a genome-scale metabolic model of Kingella kingae KK12. It holds 20 reactions and 23 genes.
The model file names no subsystems; reactions are grouped by the subsystem or pathway that their identifiers have in BiGG, VMH, KEGG or MetaCyc, so a group may be only a fragment of its pathway.
The model names genes by KEGG entries, such as kki:KKKWG1_1491. These are probably homologs, not this organism's own genes.

reaction | equation | compartment | EC | gene rule | PMID
D-Glycero-Alpha-D-Manno-Heptose 1,7-Bisphosphate 7-Phosphohydrolase | (5R)-5-[(1R)-1-hydroxy-2-(phosphonatooxy)ethyl]-1-O-phosphonato-alpha-D-lyxopyranose + H2O ⇌ 1-O-phosphonato-D-glycero-alpha-D-manno-heptopyranose + Phosphate | cytosol | 3.1.3.83 | kki:KKKWG1_1491 | -
sedoheptulose 7-phosphate isomerase | Sedoheptulose7-phosphate ⇌ D-Glycero-D-manno-heptose7-phosphate | cytosol | 5.3.1.28 | kki:KKKWG1_1531 | -
D-glycero-D-manno-heptose 7-phosphate kinase | ATP + D-Glycero-D-manno-heptose7-phosphate ⇌ ADP + H+ + D-Glycero-D-manno-heptose1-7-bisphosphate | cytosol | 2.7.1.167 | kki:KKKWG1_0140 | -
D-Glycero-Beta-D-Manno-Heptose 1,7-Bisphosphate 7-Phosphohydrolase | D-Glycero-D-manno-heptose1-7-bisphosphate + H2O ⇌ D-Glycero-D-manno-heptose1-phosphate + Phosphate | cytosol | 3.1.3.82 | kki:KKKWG1_1491 | -
D-glycero-D-manno-hepose 1-phosphate adenyltransferase | ATP + D-Glycero-D-manno-heptose1-phosphate → ADP-D-glycero-D-manno-heptose + PPi | cytosol | 2.7.7.70 | kki:KKKWG1_2112 | -
ADP-D-glycero-D-manno-heptose 6-epimerase | ADP-D-glycero-D-manno-heptose ⇌ ADP-L-glycero-D-manno-heptose | cytosol | 5.1.3.20 | kki:KKKWG1_0138 | -
D-glycero-alpha-D-manno-heptose 7-phosphate aldose-ketose-isomerase | Sedoheptulose7-phosphate ⇌ (5R)-5-[(1R)-1-hydroxy-2-(phosphonatooxy)ethyl]-alpha-D-lyxopyranose | cytosol | 5.3.1.28 | kki:KKKWG1_1531 | -
Udp-2,3-Diacylglucosamine Pyrophosphatase | H2O + UDP-2,3-bis(3-hydroxytetradecanoyl)glucosamine → 2 H+ + UMP + Lipid X | cytosol | 3.6.1.54 | kki:KKKWG1_1688 | -
Udp-2,3-Bis(3-Hydroxytetradecanoyl)Glucosamine:2,3-Bis-(3-Hydroxytetradecanoyl)-Alpha-D-Glucosaminyl-1-Phosphate 2,3-Bis(3-Hydroxytetradecanoyl)-Glucosaminyltransferase | UDP-2,3-bis(3-hydroxytetradecanoyl)glucosamine + Lipid X ⇌ Lipid A disaccharide + UDP | cytosol | 2.4.1.182 | kki:KKKWG1_0330 | -
Lipid-A 4'-Kinase | ATP + Lipid A disaccharide ⇌ ADP + H+ + Lipid IV(A) | cytosol | 2.7.1.130 | kki:KKKWG1_1955 or vei:Veis_4893 | -
Cmp-3-Deoxy-D-Manno-Oct-2-Ulosonate:Lipid Iva 3-Deoxy-D-Manno-Oct-2-Ulosonate Transferase | Lipid IV(A) + CMP-KDO ⇌ KDO-lipid IV(A) + CMP + H+ | cytosol | 2.4.99.12 | kki:KKKWG1_0442 or hor:Hore_18890 or hhl:Halha_2401 | -
Cmp-3-Deoxy-D-Manno-Oct-2-Ulosonate:(Kdo)-Lipid Iva 3-Deoxy-D-Manno-Oct-2-Ulosonate Transferase | CMP-KDO + KDO-lipid IV(A) ⇌ kdo2-lipid iva + CMP + H+ | cytosol | 2.4.99.13 | kki:KKKWG1_0442 or hor:Hore_18890 or hhl:Halha_2401 | -
LAUROYLACYLTRAN-RXN | kdo2-lipid iva + Dodecanoyl-ACP ⇌ Lauroyl-KDO2-lipid IV(A) + ACP | cytosol | 2.3.1.-, 2.3.1.241 | kki:KKKWG1_1717 or glo:Glov_2207 or kki:KKKWG1_1507 | -
Endotoxin Synthesis (myristoyl transferase) | kdo2-lipid a + ACP ⇌ Lauroyl-KDO2-lipid IV(A) + Myristoyl-ACP | cytosol | 2.3.1.- | - | -
(3R)-3-Hydroxymyristoyl-[Acyl-Carrier Protein]:Udp-3-O-[(3R)-3-Hydroxymyristoyl]-Alpha-D-Glucosamine N-Acetyltransferase | UDP-2,3-bis(3-hydroxytetradecanoyl)glucosamine + ACP ⇌ UDP-3-O-(beta-hydroxymyristoyl)-D-glucosamine + HMA | cytosol | 2.3.1.191 | lgt:E4T54_06310 or kki:KKKWG1_0449 | -
LpxC deacetylase | H2O + UDP-3-O-(beta-hydroxymyristoyl)-N-acetylglucosamine ⇌ Acetate + UDP-3-O-(beta-hydroxymyristoyl)-D-glucosamine | cytosol | 3.5.1.108 | kki:KKKWG1_0276 or bhp:BHAMNSH16_10135 | -
(R)-3-Hydroxytetradecanoly-[Acyl-Carrier-Protein]:Udp-N-Acetyl-Glucosamine 3-O-(3-Hydroxytetradecanoyl)Transferase | UDP-N-acetylglucosamine + H+ + HMA ⇌ UDP-3-O-(beta-hydroxymyristoyl)-N-acetylglucosamine + ACP | cytosol | 2.3.1.129 | kki:KKKWG1_0452 | -
2-Dehydro-3-deoxy-D-octonate-8-phosphate | H2O + Phosphoenolpyruvate + D-Arabinose5-phosphate → Phosphate + 3-Deoxy-D-manno-octulosonate8-phosphate | cytosol | 2.5.1.55, 4.1.2.16 | kki:KKKWG1_1466 | -
3-Deoxy-Manno-Octulosonate-8-Phosphatase | 3-Deoxy-D-manno-octulosonate8-phosphate + H2O → KDO + Phosphate | cytosol | 3.1.3.45 | kki:KKKWG1_0730 | -
CTP:3-deoxy-D-manno-octulosonate cytidylyltransferase | CTP + KDO → CMP-KDO + PPi + H+ | cytosol | 2.7.7.38 | kki:KKKWG1_0732 | -

Genes: kki:KKKWG1_1717, glo:Glov_2207, kki:KKKWG1_1507, kki:KKKWG1_1491, kki:KKKWG1_0442, hor:Hore_18890, hhl:Halha_2401, kki:KKKWG1_1531, kki:KKKWG1_0330, kki:KKKWG1_0140, kki:KKKWG1_2112, lgt:E4T54_06310, kki:KKKWG1_0449, kki:KKKWG1_1688, kki:KKKWG1_0730, kki:KKKWG1_0452, kki:KKKWG1_1955, vei:Veis_4893, kki:KKKWG1_0138, kki:KKKWG1_0276, bhp:BHAMNSH16_10135, kki:KKKWG1_1466, kki:KKKWG1_0732